Microbial metabolism in diverse environments - Crassaminicella thermophila
KEGG pathway crs01120
Organism: Crassaminicella thermophila (Prokaryotes > Bacteria > Clostridia > Crassaminicella)
The steps and any description are KEGG's general ones. This genome's genes are matched to them by orthology.
Class: Pathway map

## Pentose phosphate pathway, non-oxidative phase, fructose-6P => ribose-5P (module M00007, complete in this genome)
(1) D-Fructose 6-phosphate + D-Glyceraldehyde 3-phosphate <=> D-Erythrose 4-phosphate + D-Xylulose 5-phosphate (R01067, EC 2.2.1.1). Catalysed by transketolase: FQB35_03190, FQB35_03195.
(2) D-Erythrose 4-phosphate + D-Fructose 6-phosphate <=> Sedoheptulose 7-phosphate + D-Glyceraldehyde 3-phosphate. Sedoheptulose 7-phosphate + D-Glyceraldehyde 3-phosphate <=> D-Erythrose 4-phosphate + D-Fructose 6-phosphate (R08575, EC 2.2.1.2). Catalysed by transaldolase: fsa (FQB35_13730).
(3) Sedoheptulose 7-phosphate + D-Glyceraldehyde 3-phosphate <=> D-Ribose 5-phosphate + D-Xylulose 5-phosphate (R01641, EC 2.2.1.1). Catalysed by transketolase: FQB35_03190, FQB35_03195.
(4) D-Xylulose 5-phosphate <=> D-Ribulose 5-phosphate. D-Ribulose 5-phosphate <=> D-Xylulose 5-phosphate (R01529, EC 5.1.3.1). Catalysed by ribulose-phosphate 3-epimerase: FQB35_06250.
(5) D-Ribulose 5-phosphate <=> D-Ribose 5-phosphate. D-Ribose 5-phosphate <=> D-Ribulose 5-phosphate (R01056, EC 5.3.1.6). Catalysed by ribose 5-phosphate isomerase B: rpiB (FQB35_13670).

## Phosphate acetyltransferase-acetate kinase pathway, acetyl-CoA => acetate (module M00579, complete in this genome)
(1) Acetyl-CoA <=> Acetyl phosphate. Acetyl-CoA + Orthophosphate <=> CoA + Acetyl phosphate (R00230, EC 2.3.1.8). Catalysed by putative phosphotransacetylase: FQB35_03290, FQB35_05885, FQB35_10045.
(2) Acetyl phosphate <=> Acetate. ATP + Acetate <=> ADP + Acetyl phosphate (R00315, EC 2.7.2.1). Catalysed by acetate kinase: FQB35_06310.

## Reductive pentose phosphate cycle (Calvin cycle) (module M00165, partly present)
(1) CO2 + D-Ribulose 1,5-bisphosphate <=> 3-Phospho-D-glycerate. Reaction R00024. No gene is listed for this step.
(2) 3-Phospho-D-glycerate <=> 3-Phospho-D-glyceroyl phosphate. ATP + 3-Phospho-D-glycerate <=> ADP + 3-Phospho-D-glyceroyl phosphate (R01512, EC 2.7.2.3). Catalysed by phosphoglycerate kinase: FQB35_05455.
(3) 3-Phospho-D-glyceroyl phosphate <=> D-Glyceraldehyde 3-phosphate. D-Glyceraldehyde 3-phosphate + Orthophosphate + NAD+ <=> 3-Phospho-D-glyceroyl phosphate + NADH + H+ (R01061, EC 1.2.1.12). Catalysed by glyceraldehyde 3-phosphate dehydrogenase (phosphorylating): gap (FQB35_05450), gap (FQB35_10750).
(4) D-Glyceraldehyde 3-phosphate <=> Glycerone phosphate (R01015, EC 5.3.1.1). Catalysed by triosephosphate isomerase (TIM): FQB35_05460.
(5) D-Glyceraldehyde 3-phosphate + Glycerone phosphate <=> D-Fructose 1,6-bisphosphate. D-Fructose 1,6-bisphosphate <=> Glycerone phosphate + D-Glyceraldehyde 3-phosphate (R01068, EC 4.1.2.13). Catalysed by fructose-bisphosphate aldolase, class II: FQB35_02115, FQB35_03450, FQB35_04055, fba (FQB35_04885).
(6) D-Fructose 1,6-bisphosphate <=> D-Fructose 6-phosphate. D-Fructose 1,6-bisphosphate + H2O <=> D-Fructose 6-phosphate + Orthophosphate (R00762, EC 3.1.3.11). Catalysed by fructose-1,6-bisphosphatase II: glpX (FQB35_13720), glpX (FQB35_13725).
(7) D-Fructose 6-phosphate + D-Glyceraldehyde 3-phosphate <=> D-Erythrose 4-phosphate + D-Xylulose 5-phosphate. Reaction R01067 (FQB35_03190, FQB35_03195), as in step 1 of module M00007.
(8) D-Erythrose 4-phosphate + Glycerone phosphate <=> Sedoheptulose 1,7-bisphosphate. Sedoheptulose 1,7-bisphosphate <=> Glycerone phosphate + D-Erythrose 4-phosphate (R01829, EC 4.1.2.13). Catalysed by fructose-bisphosphate aldolase, class II: FQB35_02115, FQB35_03450, FQB35_04055, fba.
(9) From the product of step 7: D-Erythrose 4-phosphate + D-Fructose 6-phosphate <=> Sedoheptulose 7-phosphate + D-Glyceraldehyde 3-phosphate. Reaction R08575 (fsa), as in step 2 of module M00007.
(10) From the product of step 8: Sedoheptulose 1,7-bisphosphate <=> Sedoheptulose 7-phosphate. Reaction R01845. No gene is listed for this step.
(11) Sedoheptulose 7-phosphate + D-Glyceraldehyde 3-phosphate <=> D-Ribose 5-phosphate + D-Xylulose 5-phosphate. Reaction R01641 (FQB35_03190, FQB35_03195), as in step 3 of module M00007.
(12) D-Ribose 5-phosphate <=> D-Ribulose 5-phosphate. Reaction R01056 (rpiB), as in step 5 of module M00007.
(13) From the product of step 11: D-Xylulose 5-phosphate <=> D-Ribulose 5-phosphate. Reaction R01529 (FQB35_06250), as in step 4 of module M00007.
(14) D-Ribulose 5-phosphate <=> D-Ribulose 1,5-bisphosphate. Reaction R01523. No gene is listed for this step.

## Pentose phosphate pathway (Pentose phosphate cycle) (module M00004, partly present)
(1) beta-D-Glucose 6-phosphate <=> D-Glucono-1,5-lactone 6-phosphate. Reaction R02736 or R10907. No gene is listed for this step.
(2) D-Glucono-1,5-lactone 6-phosphate <=> 6-Phospho-D-gluconate. Reaction R02035. No gene is listed for this step.
(3) 6-Phospho-D-gluconate <=> D-Ribulose 5-phosphate. Reaction R01528 or R10221. No gene is listed for this step.
(4) D-Ribulose 5-phosphate <=> D-Xylulose 5-phosphate. Reaction R01529 (FQB35_06250), as in step 4 of module M00007.
(5) From the product of step 3: D-Ribulose 5-phosphate <=> D-Ribose 5-phosphate. Reaction R01056 (rpiB), as in step 5 of module M00007.
(6) D-Ribose 5-phosphate + D-Xylulose 5-phosphate <=> Sedoheptulose 7-phosphate + D-Glyceraldehyde 3-phosphate. Reaction R01641 (FQB35_03190, FQB35_03195), as in step 3 of module M00007.
(7) Sedoheptulose 7-phosphate + D-Glyceraldehyde 3-phosphate <=> D-Erythrose 4-phosphate + D-Fructose 6-phosphate. Reaction R08575 (fsa), as in step 2 of module M00007.
(8) D-Erythrose 4-phosphate + D-Xylulose 5-phosphate <=> D-Fructose 6-phosphate + D-Glyceraldehyde 3-phosphate. Reaction R01067 (FQB35_03190, FQB35_03195), as in step 1 of module M00007.
(9) D-Fructose 6-phosphate <=> alpha-D-Glucose 6-phosphate. alpha-D-Glucose 6-phosphate <=> D-Fructose 6-phosphate (R13199, EC 5.3.1.9). Catalysed by glucose-6-phosphate isomerase: FQB35_03445.
(10) alpha-D-Glucose 6-phosphate <=> beta-D-Glucose 6-phosphate (R02739, EC 5.3.1.9). Catalysed by glucose-6-phosphate isomerase: FQB35_03445.

## Further reactions
* (S)-Methylmalonyl-CoA <=> (R)-Methylmalonyl-CoA. (R)-Methylmalonyl-CoA <=> (S)-Methylmalonyl-CoA (R02765, EC 5.1.99.1). Catalysed by methylmalonyl-CoA/ethylmalonyl-CoA epimerase: mce (FQB35_01265).
* (R)-Methylmalonyl-CoA <=> Succinyl-CoA (R00833, EC 5.4.99.2). Catalysed by methylmalonyl-CoA mutase, N-terminal domain: FQB35_01250; methylmalonyl-CoA mutase, C-terminal domain: FQB35_01255.
* Fumarate <=> (S)-Malate. (S)-Malate <=> Fumarate + H2O (R01082, EC 4.2.1.2). Catalysed by fumarate hydratase subunit alpha: FQB35_01215; fumarate hydratase subunit beta: FQB35_01220.
* 4-Hydroxybutyryl-CoA <=> Crotonoyl-CoA. 4-Hydroxybutyryl-CoA <=> Crotonoyl-CoA + H2O (R10782, EC 4.2.1.120). Catalysed by 4-hydroxybutyryl-CoA dehydratase / vinylacetyl-CoA-Delta-isomerase: FQB35_09340.
* Acetoacetyl-CoA <=> Acetyl-CoA. 2 Acetyl-CoA <=> CoA + Acetoacetyl-CoA (R00238, EC 2.3.1.9). Catalysed by acetyl-CoA C-acetyltransferase: FQB35_13970.
* Acetaldehyde <=> Acetyl-CoA. Acetaldehyde + CoA + NAD+ <=> Acetyl-CoA + NADH + H+ (R00228, EC 1.2.1.10). Catalysed by acetaldehyde dehydrogenase (acetylating): FQB35_03285, FQB35_10060; acetaldehyde dehydrogenase / alcohol dehydrogenase: adhE (FQB35_10275).
* Acetyl-CoA <=> Pyruvate. 2 Reduced ferredoxin + Acetyl-CoA + CO2 + 2 H+ <=> 2 Oxidized ferredoxin + Pyruvate + CoA (R01196, EC 1.2.7.1, 1.2.7.11). Catalysed by 2-oxoglutarate/2-oxoacid ferredoxin oxidoreductase subunit alpha: FQB35_07255, vorB (FQB35_12935); 2-oxoglutarate/2-oxoacid ferredoxin oxidoreductase subunit beta: FQB35_07250, FQB35_12930; pyruvate-ferredoxin/flavodoxin oxidoreductase: nifJ (FQB35_00095), nifJ (FQB35_14655).
* Acetyl-CoA <=> Pyruvate. Pyruvate + CoA + Oxidized flavodoxin <=> Acetyl-CoA + CO2 + Reduced flavodoxin (R10866, EC 1.2.8.1). Catalysed by pyruvate-ferredoxin/flavodoxin oxidoreductase: nifJ.
* Pyruvate <=> Phosphoenolpyruvate. ATP + Pyruvate + Orthophosphate <=> AMP + Phosphoenolpyruvate + Diphosphate (R00206, EC 2.7.9.1). Catalysed by pyruvate, orthophosphate dikinase: FQB35_08140.
* Pyruvate <=> Oxaloacetate. ATP + Pyruvate + HCO3- <=> ADP + Orthophosphate + Oxaloacetate (R00344, EC 6.4.1.1). Catalysed by pyruvate carboxylase: FQB35_04285.
* Succinyl-CoA <=> 2-Oxoglutarate. 2 Reduced ferredoxin + Succinyl-CoA + CO2 + 2 H+ <=> 2 Oxidized ferredoxin + 2-Oxoglutarate + CoA (R01197, EC 1.2.7.11, 1.2.7.3). Catalysed by 2-oxoglutarate/2-oxoacid ferredoxin oxidoreductase subunit alpha: FQB35_07255, vorB; 2-oxoglutarate/2-oxoacid ferredoxin oxidoreductase subunit beta: FQB35_07250, FQB35_12930; 2-oxoglutarate ferredoxin oxidoreductase subunit delta: FQB35_07260; 2-oxoglutarate ferredoxin oxidoreductase subunit gamma: FQB35_07245, FQB35_12925.
* (R)-3-Hydroxybutanoyl-CoA <=> Crotonoyl-CoA. (R)-3-Hydroxybutanoyl-CoA <=> Crotonoyl-CoA + H2O (R03027, EC 4.2.1.55). Catalysed by 3-hydroxybutyryl-CoA dehydratase: FQB35_01410, FQB35_11710.
* (2S)-Ethylmalonyl-CoA <=> (2R)-Ethylmalonyl-CoA (R09979, EC 5.1.99.1). Catalysed by methylmalonyl-CoA/ethylmalonyl-CoA epimerase: mce.
* Oxaloacetate + Acetyl-CoA <=> Citrate. Citrate + CoA <=> Acetyl-CoA + H2O + Oxaloacetate (R00351, EC 2.3.3.5). Catalysed by 2-methylcitrate synthase: FQB35_02975.
* 2-Oxoglutarate <=> L-Glutamate. L-Glutamate + NADP+ + H2O <=> 2-Oxoglutarate + Ammonia + NADPH + H+ (R00248, EC 1.4.1.13, 1.4.1.4). Catalysed by glutamate dehydrogenase (NADP+): FQB35_03065, FQB35_12650; glutamate synthase (NADPH) large chain: gltB (FQB35_10990); glutamate synthase (NADPH) small chain: FQB35_14845.
* 5-Oxopentanoate <=> Glutarate. 5-Oxopentanoate + NAD+ + H2O <=> Glutarate + NADH + H+ (R02401, EC 1.2.1.20). Catalysed by succinate-semialdehyde dehydrogenase / glutarate-semialdehyde dehydrogenase: FQB35_00690.
* Glycine <=> L-Serine. 5,10-Methylenetetrahydrofolate + Glycine + H2O <=> Tetrahydrofolate + L-Serine (R00945, EC 2.1.2.1). Catalysed by glycine hydroxymethyltransferase: FQB35_06675.
* 2-Phospho-D-glycerate <=> Phosphoenolpyruvate. 2-Phospho-D-glycerate <=> Phosphoenolpyruvate + H2O (R00658, EC 4.2.1.11). Catalysed by enolase 1/2/3: eno (FQB35_05465).
* (3S)-3-Hydroxyadipyl-CoA <=> 3-Oxoadipyl-CoA. (3S)-3-Hydroxyadipyl-CoA + NAD+ <=> 3-Oxoadipyl-CoA + NADH + H+ (R06941, EC 1.1.1.157). Catalysed by 3-hydroxybutyryl-CoA dehydrogenase: FQB35_01040.
* Formate + Tetrahydrofolate <=> 10-Formyltetrahydrofolate. Tetrahydrofolate + Formate + ATP <=> ADP + Orthophosphate + 10-Formyltetrahydrofolate (R00943, EC 6.3.4.3). Catalysed by formate--tetrahydrofolate ligase: FQB35_12580.
* 10-Formyltetrahydrofolate <=> 5,10-Methenyltetrahydrofolate. 5,10-Methenyltetrahydrofolate + H2O <=> 10-Formyltetrahydrofolate + H+ (R01655, EC 3.5.4.9). Catalysed by methylenetetrahydrofolate dehydrogenase (NADP+) / methenyltetrahydrofolate cyclohydrolase: folD (FQB35_07060).
* 5,10-Methenyltetrahydrofolate <=> 5,10-Methylenetetrahydrofolate. 5,10-Methylenetetrahydrofolate + NADP+ <=> 5,10-Methenyltetrahydrofolate + NADPH (R01220, EC 1.5.1.5). Catalysed by methylenetetrahydrofolate dehydrogenase (NADP+) / methenyltetrahydrofolate cyclohydrolase: folD.
* 5,10-Methylenetetrahydrofolate <=> 5-Methyltetrahydrofolate. 5-Methyltetrahydrofolate + NAD+ <=> 5,10-Methylenetetrahydrofolate + NADH + H+ (R07168, EC 1.5.1.54). Catalysed by methylenetetrahydrofolate reductase (NADH): metF (FQB35_11360).
* D-Glyceraldehyde <=> D-Glycerate. D-Glyceraldehyde + H2O + Oxidized ferredoxin <=> D-Glycerate + H+ + Reduced ferredoxin (R08571, EC 1.2.7.5). Catalysed by aldehyde:ferredoxin oxidoreductase: FQB35_08540.
* L-Aspartate <=> 4-Phospho-L-aspartate. ATP + L-Aspartate <=> ADP + 4-Phospho-L-aspartate (R00480, EC 2.7.2.4). Catalysed by aspartate kinase: FQB35_01025, FQB35_02720, dapG (FQB35_07445).
* 4-Phospho-L-aspartate <=> L-Aspartate 4-semialdehyde. L-Aspartate 4-semialdehyde + Orthophosphate + NADP+ <=> 4-Phospho-L-aspartate + NADPH + H+ (R02291, EC 1.2.1.11). Catalysed by aspartate-semialdehyde dehydrogenase: FQB35_09440.
* D-Fructose 6-phosphate <=> D-Fructose 1,6-bisphosphate. ATP + D-Fructose 6-phosphate <=> ADP + D-Fructose 1,6-bisphosphate (R00756, EC 2.7.1.11). Catalysed by 6-phosphofructokinase 1: pfkA (FQB35_02120), pfkA (FQB35_03455), pfkA (FQB35_04000).
* 3'-Phosphoadenylyl sulfate <=> Sulfite. Thioredoxin + 3'-Phosphoadenylyl sulfate <=> Thioredoxin disulfide + Sulfite + Adenosine 3',5'-bisphosphate (R02021, EC 1.8.4.8). Catalysed by phosphoadenosine phosphosulfate reductase: FQB35_03645.
* Succinate <=> Succinyl-CoA. Succinyl-CoA + Acetate <=> Acetyl-CoA + Succinate (R10343, EC 2.8.3.18). Catalysed by succinyl-CoA:acetate CoA-transferase: FQB35_01245, FQB35_02655, FQB35_14180.
* Pyruvate <=> Phosphoenolpyruvate. ATP + Pyruvate <=> ADP + Phosphoenolpyruvate (R00200, EC 2.7.1.40). Catalysed by pyruvate kinase: pyk (FQB35_04005).
* Pyruvate <=> Acetyl-CoA. Pyruvate + CoA + NAD+ <=> Acetyl-CoA + CO2 + NADH + H+ (R00209, EC 1.2.1.104). Catalysed by dihydrolipoyl dehydrogenase: lpdA (FQB35_02735), FQB35_12375.
* Pyruvate <=> Acetyl-CoA. Acetyl-CoA + Formate <=> CoA + Pyruvate (R00212, EC 2.3.1.54). Catalysed by formate C-acetyltransferase: pflB (FQB35_05640).
* Succinate semialdehyde <=> Succinate. Succinate semialdehyde + NAD+ + H2O <=> Succinate + NADH + H+ (R00713, EC 1.2.1.16). Catalysed by succinate-semialdehyde dehydrogenase / glutarate-semialdehyde dehydrogenase: FQB35_00690.
* Succinate semialdehyde <=> Succinate. Succinate semialdehyde + NADP+ + H2O <=> Succinate + NADPH + H+ (R00714, EC 1.2.1.16, 1.2.1.79). Catalysed by succinate-semialdehyde dehydrogenase / glutarate-semialdehyde dehydrogenase: FQB35_00690.
* (S)-3-Hydroxybutanoyl-CoA <=> Acetoacetyl-CoA. (S)-3-Hydroxybutanoyl-CoA + NADP+ <=> Acetoacetyl-CoA + NADPH + H+ (R01976, EC 1.1.1.157). Catalysed by 3-hydroxybutyryl-CoA dehydrogenase: FQB35_01040.
* L-Glutamate <=> L-Glutamine. 2 L-Glutamate + NADP+ <=> L-Glutamine + 2-Oxoglutarate + NADPH + H+ (R00114, EC 1.4.1.13). Catalysed by glutamate synthase (NADPH) large chain: gltB; glutamate synthase (NADPH) small chain: FQB35_14845.
* 2-Oxoglutarate <=> Succinyl-CoA. 2-Oxoglutarate + CoA + NAD+ <=> Succinyl-CoA + CO2 + NADH + H+ (R08549, EC 1.2.1.105). Catalysed by dihydrolipoyl dehydrogenase: lpdA, FQB35_12375.
* L-Glutamyl-tRNA(Glu) <=> (S)-4-Amino-5-oxopentanoate. L-Glutamyl-tRNA(Glu) + NADPH + H+ <=> (S)-4-Amino-5-oxopentanoate + tRNA(Glu) + NADP+ (R04109, EC 1.2.1.70). Catalysed by glutamyl-tRNA reductase: FQB35_05230.
* (S)-4-Amino-5-oxopentanoate <=> 5-Aminolevulinate. 5-Aminolevulinate <=> (S)-4-Amino-5-oxopentanoate (R02272, EC 5.4.3.8). Catalysed by glutamate-1-semialdehyde 2,1-aminomutase: hemL (FQB35_05270).
* 5-Aminolevulinate <=> Porphobilinogen. 2 5-Aminolevulinate <=> Porphobilinogen + 2 H2O (R00036, EC 4.2.1.24). Catalysed by porphobilinogen synthase: hemB (FQB35_05265).
* Porphobilinogen <=> Hydroxymethylbilane. 4 Porphobilinogen + H2O <=> Hydroxymethylbilane + 4 Ammonia (R00084, EC 2.5.1.61). Catalysed by hydroxymethylbilane synthase: hemC (FQB35_05255).
* Hydroxymethylbilane <=> Uroporphyrinogen III. Hydroxymethylbilane <=> Uroporphyrinogen III + H2O (R03165, EC 4.2.1.75). Catalysed by uroporphyrinogen III methyltransferase / synthase: cobA (FQB35_05260).
* Uroporphyrinogen III <=> Precorrin 2. 2 S-Adenosyl-L-methionine + Uroporphyrinogen III <=> 2 S-Adenosyl-L-homocysteine + Precorrin 2 (R03194, EC 2.1.1.107). Catalysed by uroporphyrinogen III methyltransferase / synthase: cobA.
* Isocitrate <=> 2-Oxoglutarate. Isocitrate + NAD+ <=> 2-Oxoglutarate + CO2 + NADH + H+ (R00709, EC 1.1.1.41). Catalysed by isocitrate dehydrogenase (NAD+): FQB35_02980.
* 3-Phospho-D-glycerate <=> 3-Phosphonooxypyruvate. 3-Phospho-D-glycerate + NAD+ <=> 3-Phosphonooxypyruvate + NADH + H+ (R01513, EC 1.1.1.95). Catalysed by D-3-phosphoglycerate dehydrogenase / 2-oxoglutarate reductase: FQB35_00350.
* Glycerone phosphate <=> Methylglyoxal. Glycerone phosphate <=> Methylglyoxal + Orthophosphate (R01016, EC 4.2.3.3). Catalysed by methylglyoxal synthase: mgsA (FQB35_07865).
* D-Ribose 5-phosphate <=> 5-Phospho-alpha-D-ribose 1-diphosphate. ATP + D-Ribose 5-phosphate <=> AMP + 5-Phospho-alpha-D-ribose 1-diphosphate (R01049, EC 2.7.6.1). Catalysed by ribose-phosphate pyrophosphokinase: FQB35_01110.
* Glutaconyl-1-CoA <=> Crotonoyl-CoA. Glutaconyl-1-CoA <=> Crotonoyl-CoA + CO2 (R03028, EC 1.3.8.6, 7.2.4.5). Catalysed by carboxybiotin decarboxylase: FQB35_01285; glutaconyl-CoA/methylmalonyl-CoA decarboxylase subunit gamma: FQB35_01280; glutaconyl-CoA/methylmalonyl-CoA decarboxylase subunit delta: FQB35_01275.
* L-Serine <=> O-Acetyl-L-serine. L-Serine + Acetyl-CoA <=> O-Acetyl-L-serine + CoA (R00586, EC 2.3.1.30). Catalysed by serine O-acetyltransferase: cysE (FQB35_01505).
* Hydrogen sulfide + O-Acetyl-L-serine <=> Acetate + L-Cysteine. O-Acetyl-L-serine + Hydrogen sulfide <=> L-Cysteine + Acetate (R00897, EC 2.5.1.47). Catalysed by cysteine synthase: cysK (FQB35_08440), FQB35_14285.
* L-Serine <=> 5,10-Methylenetetrahydromethanopterin. L-Serine + 5,6,7,8-Tetrahydromethanopterin <=> 5,10-Methylenetetrahydromethanopterin + Glycine + H2O (R09099, EC 2.1.2.1). Catalysed by glycine hydroxymethyltransferase: FQB35_06675.
* 2-Phospho-D-glycerate <=> 3-Phospho-D-glycerate (R01518, EC 5.4.2.12). Catalysed by 2,3-bisphosphoglycerate-independent phosphoglycerate mutase: FQB35_02845; 2,3-bisphosphoglycerate-independent phosphoglycerate mutase: FQB35_13095.
* alpha-D-Glucose 6-phosphate <=> beta-D-Fructose 6-phosphate (R02740, EC 5.3.1.9). Catalysed by glucose-6-phosphate isomerase: FQB35_03445.
* 4-Hydroxybenzoate <=> Phenol. 4-Hydroxybenzoate <=> Phenol + CO2 (R01238, EC 4.1.1.61). Catalysed by flavin prenyltransferase: FQB35_13060.
* Formate <=> CO2. Formate + NAD+ <=> H+ + CO2 + NADH (R00519, EC 1.17.1.9). Catalysed by formate dehydrogenase major subunit: FQB35_02855.
* L-Aspartate 4-semialdehyde <=> (2S,4S)-4-Hydroxy-2,3,4,5-tetrahydrodipicolinate. L-Aspartate 4-semialdehyde + Pyruvate <=> (2S,4S)-4-Hydroxy-2,3,4,5-tetrahydrodipicolinate + H2O (R10147, EC 4.3.3.7). Catalysed by 4-hydroxy-tetrahydrodipicolinate synthase: FQB35_09445.
* Xanthine <=> Urate. Xanthine + NAD+ + H2O <=> Urate + NADH + H+ (R02103, EC 1.17.1.4). Catalysed by xanthine dehydrogenase FAD-binding subunit: FQB35_13005.
* (S)-Allantoin <=> Allantoate. (S)-Allantoin + H2O <=> Allantoate (R02425, EC 3.5.2.5). Catalysed by allantoinase: FQB35_13070.
* Ammonia <=> L-Glutamine. ATP + L-Glutamate + Ammonia <=> ADP + Orthophosphate + L-Glutamine (R00253, EC 6.3.1.2). Catalysed by glutamine synthetase: FQB35_11130, glnA (FQB35_11605).
* 3'-Phosphoadenylyl sulfate <=> Adenylyl sulfate. 3'-Phosphoadenylyl sulfate + H2O <=> Adenylyl sulfate + Orthophosphate (R00508, EC 3.1.3.7). Catalysed by bifunctional oligoribonuclease and PAP phosphatase NrnA: FQB35_07490.
* Thiosulfate <=> Sulfite. Thiosulfate + Cyanide ion <=> Sulfite + Thiocyanate (R01931, EC 2.8.1.1). Catalysed by thiosulfate/3-mercaptopyruvate sulfurtransferase: FQB35_11960.
* D-Glucose 1-phosphate <=> UDP-glucose. UTP + D-Glucose 1-phosphate <=> Diphosphate + UDP-glucose (R00289, EC 2.7.7.9). Catalysed by UTP--glucose-1-phosphate uridylyltransferase: galU (FQB35_02310).
* UDP-glucose <=> UDP-glucuronate. UDP-glucose + H2O + 2 NAD+ <=> UDP-glucuronate + 2 NADH + 2 H+ (R00286, EC 1.1.1.22). Catalysed by UDPglucose 6-dehydrogenase: FQB35_00245.
* O-Phospho-L-serine <=> L-Serine. O-Phospho-L-serine + H2O <=> L-Serine + Orthophosphate (R00582, EC 3.1.3.3). Catalysed by phosphoserine phosphatase: FQB35_07235.
* Ethanol <=> Acetaldehyde. Ethanol + NAD+ <=> Acetaldehyde + NADH + H+ (R00754, EC 1.1.1.1). Catalysed by acetaldehyde dehydrogenase / alcohol dehydrogenase: adhE.
* D-Fructose 1-phosphate <=> Glycerone phosphate. D-Fructose 1-phosphate <=> Glycerone phosphate + D-Glyceraldehyde (R02568, EC 4.1.2.13). Catalysed by fructose-bisphosphate aldolase, class II: FQB35_02115, FQB35_03450, FQB35_04055, fba.
* beta-D-Glucose <=> beta-D-Glucose 6-phosphate. ATP + beta-D-Glucose <=> ADP + beta-D-Glucose 6-phosphate (R01600, EC 2.7.1.2). Catalysed by glucokinase: FQB35_05550.
* alpha-D-Glucose <=> alpha-D-Glucose 6-phosphate. ATP + alpha-D-Glucose <=> ADP + alpha-D-Glucose 6-phosphate (R01786, EC 2.7.1.2). Catalysed by glucokinase: FQB35_05550.
* D-Glucose 1-phosphate <=> alpha-D-Glucose 6-phosphate (R00959, EC 5.4.2.2). Catalysed by phosphoglucomutase: FQB35_02705, FQB35_13425.
* Butanal <=> Butanoyl-CoA. Butanal + CoA + NAD+ <=> Butanoyl-CoA + NADH + H+ (R01172, EC 1.2.1.10). Catalysed by acetaldehyde dehydrogenase (acetylating): FQB35_03285, FQB35_10060; acetaldehyde dehydrogenase / alcohol dehydrogenase: adhE.
* Butanoyl-CoA <=> Crotonoyl-CoA. Butanoyl-CoA + FAD <=> FADH2 + Crotonoyl-CoA (R01175, EC 1.3.8.1). Catalysed by butyryl-CoA dehydrogenase: FQB35_12695.
* myo-Inositol <=> 2,4,6/3,5-Pentahydroxycyclohexanone. myo-Inositol + NAD+ <=> 2,4,6/3,5-Pentahydroxycyclohexanone + NADH + H+ (R01183, EC 1.1.1.18). Catalysed by myo-inositol 2-dehydrogenase / D-chiro-inositol 1-dehydrogenase: iolG (FQB35_04025), iolG (FQB35_04075).
* 2,4,6/3,5-Pentahydroxycyclohexanone <=> 3D-3,5/4-Trihydroxycyclohexane-1,2-dione. 2,4,6/3,5-Pentahydroxycyclohexanone <=> 3D-3,5/4-Trihydroxycyclohexane-1,2-dione + H2O (R02782, EC 4.2.1.44). Catalysed by inosose dehydratase: iolE (FQB35_04070).
* 3D-3,5/4-Trihydroxycyclohexane-1,2-dione <=> 5-Deoxy-D-glucuronate. 3D-3,5/4-Trihydroxycyclohexane-1,2-dione + H2O <=> 5-Deoxy-D-glucuronate (R08603, EC 3.7.1.22). Catalysed by 3D-(3,5/4)-trihydroxycyclohexane-1,2-dione acylhydrolase (decyclizing): iolD (FQB35_04065).
* 5-Deoxy-D-glucuronate <=> 2-Deoxy-5-keto-D-gluconic acid (R08503, EC 5.3.1.30). Catalysed by 5-deoxy-glucuronate isomerase: FQB35_04060.
* 2-Deoxy-5-keto-D-gluconic acid <=> 2-Deoxy-5-keto-D-gluconic acid 6-phosphate. 2-Deoxy-5-keto-D-gluconic acid + ATP <=> 2-Deoxy-5-keto-D-gluconic acid 6-phosphate + ADP (R05661, EC 2.7.1.92). Catalysed by 5-dehydro-2-deoxygluconokinase: iolC (FQB35_04045).
* L-Homoserine <=> O-Phospho-L-homoserine. ATP + L-Homoserine <=> ADP + O-Phospho-L-homoserine (R01771, EC 2.7.1.39). Catalysed by homoserine kinase: FQB35_01455.
* O-Phospho-L-homoserine <=> L-Threonine. O-Phospho-L-homoserine + H2O <=> L-Threonine + Orthophosphate (R01466, EC 4.2.3.1). Catalysed by threonine synthase: FQB35_03705.
* L-Threonine <=> Glycine. L-Threonine <=> Glycine + Acetaldehyde (R00751, EC 4.1.2.48). Catalysed by threonine aldolase: FQB35_04790.
* L-Homoserine <=> L-Aspartate 4-semialdehyde. L-Homoserine + NAD+ <=> L-Aspartate 4-semialdehyde + NADH + H+ (R01773, EC 1.1.1.3). Catalysed by homoserine dehydrogenase: FQB35_05325.
* L-Homoserine <=> L-Aspartate 4-semialdehyde. L-Homoserine + NADP+ <=> L-Aspartate 4-semialdehyde + NADPH + H+ (R01775, EC 1.1.1.3). Catalysed by homoserine dehydrogenase: FQB35_05325.
* L-Homoserine <=> O-Succinyl-L-homoserine. Succinyl-CoA + L-Homoserine <=> CoA + O-Succinyl-L-homoserine (R01777, EC 2.3.1.46). Catalysed by homoserine O-succinyltransferase/O-acetyltransferase: metA (FQB35_04295).
* N-Succinyl-LL-2,6-diaminoheptanedioate <=> LL-2,6-Diaminoheptanedioate. N-Succinyl-LL-2,6-diaminoheptanedioate + H2O <=> Succinate + LL-2,6-Diaminoheptanedioate (R02734, EC 3.5.1.18). Catalysed by succinyl-diaminopimelate desuccinylase: pepV (FQB35_02725).
* LL-2,6-Diaminoheptanedioate <=> meso-2,6-Diaminoheptanedioate (R02735, EC 5.1.1.7). Catalysed by diaminopimelate epimerase: FQB35_09460.
* meso-2,6-Diaminoheptanedioate <=> L-Lysine. meso-2,6-Diaminoheptanedioate <=> L-Lysine + CO2 (R00451, EC 4.1.1.20). Catalysed by diaminopimelate decarboxylase: lysA (FQB35_09465).
* D-Fructose <=> D-Fructose 1-phosphate. Protein N(pi)-phospho-L-histidine + D-Fructose <=> Protein histidine + D-Fructose 1-phosphate (R03232, EC 2.7.1.202). Catalysed by fructose PTS system EIIBC or EIIC component: FQB35_12175.
* D-Allose 6-phosphate <=> D-Allulose 6-phosphate (R09030, EC 5.3.1.6). Catalysed by ribose 5-phosphate isomerase B: rpiB.
* 2,3,4,5-Tetrahydrodipicolinate <=> (2S,4S)-4-Hydroxy-2,3,4,5-tetrahydrodipicolinate. 2,3,4,5-Tetrahydrodipicolinate + NAD+ + H2O <=> (2S,4S)-4-Hydroxy-2,3,4,5-tetrahydrodipicolinate + NADH + H+ (R04198, EC 1.17.1.8). Catalysed by 4-hydroxy-tetrahydrodipicolinate reductase: dapB (FQB35_03540), FQB35_09450.
* 2,3,4,5-Tetrahydrodipicolinate <=> (2S,4S)-4-Hydroxy-2,3,4,5-tetrahydrodipicolinate. 2,3,4,5-Tetrahydrodipicolinate + NADP+ + H2O <=> (2S,4S)-4-Hydroxy-2,3,4,5-tetrahydrodipicolinate + NADPH + H+ (R04199, EC 1.17.1.8). Catalysed by 4-hydroxy-tetrahydrodipicolinate reductase: dapB, FQB35_09450.
* 2,3,4,5-Tetrahydrodipicolinate <=> N-Succinyl-2-L-amino-6-oxoheptanedioate. Succinyl-CoA + 2,3,4,5-Tetrahydrodipicolinate + H2O <=> CoA + N-Succinyl-2-L-amino-6-oxoheptanedioate (R04365, EC 2.3.1.117). Catalysed by 2,3,4,5-tetrahydropyridine-2,6-dicarboxylate N-succinyltransferase: dapD (FQB35_09455).
* N-Succinyl-LL-2,6-diaminoheptanedioate <=> N-Succinyl-2-L-amino-6-oxoheptanedioate. N-Succinyl-LL-2,6-diaminoheptanedioate + 2-Oxoglutarate <=> N-Succinyl-2-L-amino-6-oxoheptanedioate + L-Glutamate (R04475, EC 2.6.1.17). Catalysed by acetylornithine/N-succinyldiaminopimelate aminotransferase: FQB35_00335.
* trans-3-Chloro-2-propene-1-ol <=> trans-3-Chloroallyl aldehyde. trans-3-Chloro-2-propene-1-ol + NAD+ <=> trans-3-Chloroallyl aldehyde + NADH + H+ (R05233, EC 1.1.1.1). Catalysed by acetaldehyde dehydrogenase / alcohol dehydrogenase: adhE.
* cis-3-Chloro-2-propene-1-ol <=> cis-3-Chloroallyl aldehyde. cis-3-Chloro-2-propene-1-ol + NAD+ <=> cis-3-Chloroallyl aldehyde + NADH + H+ (R05234, EC 1.1.1.1). Catalysed by acetaldehyde dehydrogenase / alcohol dehydrogenase: adhE.
* 1-Hydroxymethylnaphthalene <=> 1-Naphthaldehyde. 1-Hydroxymethylnaphthalene + NAD+ <=> 1-Naphthaldehyde + NADH + H+ (R06917, EC 1.1.1.1). Catalysed by acetaldehyde dehydrogenase / alcohol dehydrogenase: adhE.
* (2-Naphthyl)methanol <=> 2-Naphthaldehyde. (2-Naphthyl)methanol + NAD+ <=> 2-Naphthaldehyde + NADH + H+ (R06927, EC 1.1.1.1). Catalysed by acetaldehyde dehydrogenase / alcohol dehydrogenase: adhE.
* 3-Hydroxy-5-oxohexanoate <=> 3-Hydroxy-5-oxohexanoyl-CoA. 3-Hydroxy-5-oxohexanoate + Acetyl-CoA <=> 3-Hydroxy-5-oxohexanoyl-CoA + Acetate (R07832, EC 2.8.3.8). Catalysed by acetate CoA/acetoacetate CoA-transferase alpha subunit: FQB35_03405, atoD (FQB35_13625); acetate CoA/acetoacetate CoA-transferase beta subunit: FQB35_03410, FQB35_13620.
* 1D-chiro-Inositol <=> 1-Keto-D-chiro-inositol. 1D-chiro-Inositol + NAD+ <=> 1-Keto-D-chiro-inositol + NADH + H+ (R09951, EC 1.1.1.369). Catalysed by myo-inositol 2-dehydrogenase / D-chiro-inositol 1-dehydrogenase: iolG.
* 1-Keto-D-chiro-inositol <=> 2,4,6/3,5-Pentahydroxycyclohexanone (R09952, EC 5.3.99.11). Catalysed by 2-keto-myo-inositol isomerase: FQB35_05060.

## Modules complete in this genome
* Pentose phosphate pathway, non-oxidative phase, fructose-6P => ribose-5P (M00007)
* Phosphate acetyltransferase-acetate kinase pathway, acetyl-CoA => acetate (M00579)
